One subsystem of SRR9275409.asm1 (Gibbons-Lab/2021_microbiome_course_data), a genome-scale metabolic model of an organism or community that the file does not name: 8 reactions and 5 genes.
The model file names no subsystems; reactions are grouped by the subsystem or pathway that their identifiers have in BiGG, VMH, KEGG or MetaCyc, so a group may be only a fragment of its pathway.

1. Acetate CoA ligase AMP-forming
   Acetate + ATP => Acetyl adenylate + Diphosphate  (cytosol)
   Genes: k141_34_18

2. Acetyl adenylate CoA ligase AMP-forming
   Acetyl adenylate + CoA <=> Acetyl-CoA + AMP  (cytosol)
   Genes: k141_34_18

3. Alpha-D-Glucose 1-epimerase
   D-Glucose <=> Beta-D-Glucose  (cytosol)
   Genes: k141_142_17

4. ATP D-glucose 6-phosphotransferase
   ATP + Beta-D-Glucose => ADP + Beta D glucose 6 phosphate + H+  (cytosol)
   Genes: k141_108_78

5. Gluconokinase
   ATP + D-Gluconate => 6-Phospho-D-gluconate + ADP + H+  (cytosol)

6. Aldose 1-epimerase, EC 5.1.3.3
   Alpha D-glucose <=> D-Glucose  (cytosol)
   Genes: k141_90_129

7. Hexokinase (D-glucose:ATP)
   ATP + D-Glucose => ADP + D-Glucose 6-phosphate + H+  (cytosol)
   Genes: k141_108_78

8. NAD synthase (nh3)
   ATP + Deamino-NAD+ + Ammonium => AMP + NAD+ + Diphosphate + H+  (cytosol)
   Genes: k141_79_25

Genes: k141_34_18, k141_108_78, k141_142_17, k141_90_129, k141_79_25

Subsystem: Carbohydrate Metabolism